Cardiolipin Biosynthesis CL(16:0/18:0/16:0/20:3(11Z,14Z,17Z)) (SMP0238030)

Organism: Homo sapiens
Category: Metabolite Pathway / Metabolic

Description:
Cardiolipin (CL) is an important component of the inner mitochondrial membrane where it constitutes about 20% of the total lipid composition. It is essential for the optimal function of numerous enzymes that are involved in mitochondrial energy metabolism (Wikipedia). Cardiolipin biosynthesis occurs mainly in the mitochondria, but there also exists an alternative synthesis route for CDP-diacylglycerol that takes place in the endoplasmic reticulum. This second route may supplement this pathway. All membrane-localized enzymes are coloured dark green in the image. First, dihydroxyacetone phosphate (or glycerone phosphate) from glycolysis is used by the cytosolic enzyme glycerol-3-phosphate dehydrogenase [NAD(+)] to synthesize sn-glycerol 3-phosphate. Second, the mitochondrial outer membrane enzyme glycerol-3-phosphate acyltransferase esterifies an acyl-group to the sn-1 position of sn-glycerol 3-phosphate to form 1-acyl-sn-glycerol 3-phosphate (lysophosphatidic acid or LPA). Third, the enzyme 1-acyl-sn-glycerol-3-phosphate acyltransferase converts LPA into phosphatidic acid (PA or 1,2-diacyl-sn-glycerol 3-phosphate) by esterifying an acyl-group to the sn-2 position of the glycerol backbone. PA is then transferred to the inner mitochondrial membrane to continue cardiolipin synthesis. Fourth, magnesium-dependent phosphatidate cytidylyltransferase catalyzes the conversion of PA into CDP-diacylglycerol. Fifth, CDP-diacylglycerol--glycerol-3-phosphate 3-phosphatidyltransferase synthesizes phosphatidylglycerophosphate (PGP). Sixth, phosphatidylglycerophosphatase and protein-tyrosine phosphatase dephosphorylates PGP to form phosphatidylglycerol (PG). Last, cardiolipin synthase catalyzes the synthesis of cardiolipin by transferring a phosphatidyl group from a second CDP-diacylglycerol to PG. It requires a divalent metal cation cofactor.

Reactions among these elements:
1. Dihydroxyacetone phosphate + NADH => Glycerol 3-phosphate + NAD; catalysed by Glycerol-3-phosphate dehydrogenase [NAD(+)], cytoplasmic (GPD1)
2. LysoPA(16:0/0:0) + Stearoyl-CoA => PA(16:0/18:0) + Coenzyme A; catalysed by 1-Acyl-sn-glycerol-3-phosphate acyltransferase epsilon (AGPAT5)
3. Cytidine triphosphate + PA(16:0/18:0) => Pyrophosphate + CDP-DG(16:0/18:0); catalysed by Phosphatidate cytidylyltransferase 2 (CDS2)
4. CDP-DG(16:0/18:0) + Glycerol 3-phosphate => PGP(16:0/18:0) + Cytidine monophosphate; catalysed by CDP-diacylglycerol--glycerol-3-phosphate 3-phosphatidyltransferase, mitochondrial (PGS1)

Proteins:
Glycerol-3-phosphate dehydrogenase [NAD(+)], cytoplasmic (GPD1, P21695); 1-Acyl-sn-glycerol-3-phosphate acyltransferase epsilon (AGPAT5, Q9NUQ2); Phosphatidate cytidylyltransferase 2 (CDS2, O95674); CDP-diacylglycerol--glycerol-3-phosphate 3-phosphatidyltransferase, mitochondrial (PGS1, Q32NB8); Phosphatidylglycerophosphatase and protein-tyrosine phosphatase 1 (PTPMT1, Q8WUK0); Cardiolipin synthase (CRLS1, Q9UJA2); Glycerol-3-phosphate acyltransferase

Genes in the diagram:
GPAM

Metabolites:
CDP-DG(16:0/18:0); Coenzyme A; Cytidine monophosphate; Cytidine triphosphate; Dihydroxyacetone phosphate; Glycerol 3-phosphate; Hydrogen Ion; LysoPA(16:0/0:0); NAD; NADH; PA(16:0/18:0); PG(16:0/16:0); PGP(16:0/18:0); Phosphate; Pyrophosphate; Stearoyl-CoA; Water

References:
PMID 16678169, PMID 21173190, PMID 22409430, PMID 18238778, PMID 24549054, PMID 7772607, PMID 14702039, PMID 17974005